lipid IVA biosynthesis (generic) in Hyphomicrobium nitrativorans
Subsystem of Hyphomicrobium-nitrativorans (paromita98/RECONSTRUCTION-OF-GENOME-SCALE-METABOLIC-MODEL), a genome-scale metabolic model of Hyphomicrobium nitrativorans. It holds 6 reactions and 4 genes.

reaction | equation | compartment | EC | gene rule | PMID
rxn06729_c0: (R)-3-Hydroxytetradecanoly-[acyl-carrier-protein]:UDP-N-acetyl-glucosamine 3-O-(3-hydroxytetradecanoyl)transferase | UDP-N-acetylglucosamine + HMA → UDP-3-O-(beta-hydroxymyristoyl)-N-acetylglucosamine + ACP | cytosol | 2.3.1.129 | NC_022997_1_2860336_2861109 | -
rxn03146_c0: UDP-3-O-[(3R)-3-hydroxymyristoyl]-N-acetylglucosamine amidohydrolase | H2O + UDP-3-O-(beta-hydroxymyristoyl)-N-acetylglucosamine ⇌ Acetate + UDP-3-O-(beta-hydroxymyristoyl)-D-glucosamine | cytosol | 3.5.1.108 | NC_022997_1_3403543_3402665 | -
rxn06723_c0: (3R)-3-hydroxymyristoyl-[acyl-carrier protein]:UDP-3-O-[(3R)-3-hydroxymyristoyl]-alpha-D-glucosamine N-acetyltransferase | UDP-3-O-(beta-hydroxymyristoyl)-D-glucosamine + HMA → H+ + UDP-2,3-bis(3-hydroxytetradecanoyl)glucosamine + ACP | cytosol | 2.3.1.191 | NC_022997_1_2858709_2859725 | -
rxn03130_c0: UDP-2,3-bis[(3R)-3-hydroxymyristoyl]-alpha-D-glucosamine 2,3-bis[(3R)-3-hydroxymyristoyl]-beta-D-glucosaminyl 1-phosphate phosphohydrolase | H2O + UDP-2,3-bis(3-hydroxytetradecanoyl)glucosamine → 2 H+ + UMP + Lipid X | cytosol | 3.6.1.54 | - | -
rxn03159_c0: UDP-2,3-bis(3-hydroxytetradecanoyl)glucosamine:2,3-bis-(3-hydroxytetradecanoyl)-alpha-D-glucosaminyl-1-phosphate 2,3-bis(3-hydroxytetradecanoyl)-glucosaminyltransferase | UDP-2,3-bis(3-hydroxytetradecanoyl)glucosamine + Lipid X ⇌ UDP + Lipid A disaccharide | cytosol | 2.4.1.182 | NC_022997_1_2338944_2337874 | -
rxn03181_c0: ATP:2,3,2',3'-tetrakis(3-hydroxytetradecanoyl)-D-glucosaminyl-beta-D-1,6-glucosaminyl-alpha-phosphate 4-O'-phosphotransferase | ATP + Lipid A disaccharide → H+ + ADP + Lipid IV(A) | cytosol | 2.7.1.130 | - | -

Genes: NC_022997_1_3403543_3402665, NC_022997_1_2338944_2337874, NC_022997_1_2858709_2859725, NC_022997_1_2860336_2861109